Streptococcus_pyogenes_MGAS6180_SEED_model (yw595/SEED): MLST
Organism: Streptococcus pyogenes MGAS6180
5 reactions and 4 genes.
The model file names no subsystems; reactions are grouped by the subsystem or pathway that their identifiers have in BiGG, VMH, KEGG or MetaCyc, so a group may be only a fragment of its pathway.

1. Acetyl-CoA:orthophosphate acetyltransferase (rxn00173), EC 2.3.1.8
   Phosphate + Acetyl-CoA + H+ ⇌ CoA + Acetylphosphate  (cytosol)
   Genes: peg.1210

2. ATP:(d)GMP phosphotransferase (rxn01509), EC 2.7.4.8
   ATP + dGMP ⇌ ADP + dGDP  (cytosol)
   Genes: peg.1763

3. ATP:(d)GMP phosphotransferase (rxn00239), EC 2.7.4.8
   ATP + GMP ⇌ ADP + GDP  (cytosol)
   Genes: peg.1763

4. D-Glyceraldehyde-3-phosphate ketol-isomerase (rxn00747), EC 5.3.1.1
   Glyceraldehyde3-phosphate ⇌ Glycerone-phosphate  (cytosol)
   Genes: peg.828

5. ATP:carbamate phosphotransferase (rxn00114), EC 2.7.2.2
   ATP + CO2 + NH3 ⇌ ADP + H+ + Carbamoylphosphate  (cytosol)
   Genes: peg.1589